One subsystem of Pseudomonas_aeruginosa_X9820_SEED_model (liaochen1988/Source_code_for_Pseudomonas_Metabolomics_Paper), a genome-scale metabolic model of Pseudomonas aeruginosa: 4 reactions and 17 genes.
The model file names no subsystems; reactions are grouped by the subsystem or pathway that their identifiers have in BiGG, VMH, KEGG or MetaCyc, so a group may be only a fragment of its pathway.

1. ATP:glycerol 3-phosphotransferase, EC 2.7.1.30
   ATP + Glycerol <-> ADP + H+ + Glycerol-3-phosphate  (cytosol_0)
   Genes: fig|287.6627.peg.1974 or fig|287.6627.peg.1410 or fig|287.6627.peg.1407

2. Glycerol:NAD+ oxidoreductase, EC 1.1.1.-, 1.1.1.1, 1.1.1.21
   NAD + Glycerol <-> NADH + H+ + D-Glyceraldehyde  (cytosol_0)
   Genes: fig|287.6627.peg.3119 or fig|287.6627.peg.2855 or fig|287.6627.peg.5608 or fig|287.6627.peg.5856 or fig|287.6627.peg.4159 or fig|287.6627.peg.3248

3. D-Glyceraldehyde:NAD+ oxidoreductase, EC 1.2.1.3
   H2O + NAD + D-Glyceraldehyde -> NADH + 2 H+ + Glycerate  (cytosol_0)
   Genes: fig|287.6627.peg.3255 or fig|287.6627.peg.5738 or fig|287.6627.peg.226 or fig|287.6627.peg.380 or fig|287.6627.peg.951 or fig|287.6627.peg.3113 or fig|287.6627.peg.773

4. propane-1,3-diol:NAD+ 1-oxidoreductase, EC 1.1.1.202
   NAD + 1,3-Propanediol <-> NADH + H+ + 3-Hydroxypropanal  (cytosol_0)
   Genes: fig|287.6627.peg.2950 or fig|287.6627.peg.2950

Subsystem: Glycerolipid metabolism